# Galactose metabolism - Azotobacter vinelandii CA
KEGG pathway avl00052
Organism: Azotobacter vinelandii CA (Prokaryotes > Bacteria > other Gammaproteobacteria > Azotobacter)
Derived from the reference map by orthology, which does not show that the pathway is active here.
Class: Metabolism > Carbohydrate metabolism

Galactonate degradation, De Ley-Doudoroff pathway, galactonate => glycerate-3P (module M00552, complete in this genome)
1. D-Galactonate => 2-Dehydro-3-deoxy-D-galactonate. D-Galactonate <=> 2-Dehydro-3-deoxy-D-galactonate + H2O (R03033, EC 4.2.1.6). Catalysed by galactonate dehydratase: galD (AvCA_51320).
2. 2-Dehydro-3-deoxy-D-galactonate => 2-Dehydro-3-deoxy-6-phospho-D-galactonate. ATP + 2-Dehydro-3-deoxy-D-galactonate <=> ADP + 2-Dehydro-3-deoxy-6-phospho-D-galactonate (R03387, EC 2.7.1.58). Catalysed by 2-dehydro-3-deoxygalactonokinase: dgoK (AvCA_51340).
3. 2-Dehydro-3-deoxy-6-phospho-D-galactonate => D-Glyceraldehyde 3-phosphate. 2-Dehydro-3-deoxy-6-phospho-D-galactonate <=> Pyruvate + D-Glyceraldehyde 3-phosphate (R01064, EC 4.1.2.21). Catalysed by 2-dehydro-3-deoxyphosphogalactonate aldolase: dgoA (AvCA_51330).
4. D-Glyceraldehyde 3-phosphate => 3-Phospho-D-glyceroyl phosphate. D-Glyceraldehyde 3-phosphate + Orthophosphate + NAD+ <=> 3-Phospho-D-glyceroyl phosphate + NADH + H+ (R01061, EC 1.2.1.12). Catalysed by glyceraldehyde 3-phosphate dehydrogenase (phosphorylating): gapB (AvCA_14580).
5. 3-Phospho-D-glyceroyl phosphate => 3-Phospho-D-glycerate. ATP + 3-Phospho-D-glycerate <=> ADP + 3-Phospho-D-glyceroyl phosphate (R01512, EC 2.7.2.3). Catalysed by phosphoglycerate kinase: pgk (AvCA_05590).

Galactose degradation, Leloir pathway, galactose => alpha-D-glucose-1P (module M00632, partly present)
1. D-Galactose <=> alpha-D-Galactose (R10619, EC 5.1.3.3). Catalysed by aldose 1-epimerase: AvCA_51460.
2. alpha-D-Galactose => alpha-D-Galactose 1-phosphate. Reaction R01092. No gene is listed for this step.
3. alpha-D-Galactose 1-phosphate + UDP-glucose <=> UDP-alpha-D-galactose + D-Glucose 1-phosphate. Reaction R00955. No gene is listed for this step.
4. UDP-alpha-D-galactose <=> UDP-glucose. UDP-glucose <=> UDP-alpha-D-galactose (R00291, EC 5.1.3.2). Catalysed by UDP-glucose 4-epimerase: AvCA_06580, galE (AvCA_44740).

Further reactions
- D-Tagatose 6-phosphate <=> D-Tagatose 1,6-bisphosphate. D-Tagatose 6-phosphate + ATP <=> D-Tagatose 1,6-bisphosphate + ADP (R03236, EC 2.7.1.11). Catalysed by 6-phosphofructokinase 2: pfkB (AvCA_23410).
- D-Tagatose 6-phosphate <=> D-Tagatose 1,6-bisphosphate. CTP + D-Tagatose 6-phosphate <=> CDP + D-Tagatose 1,6-bisphosphate (R03237, EC 2.7.1.11). Catalysed by 6-phosphofructokinase 2: pfkB.
- D-Tagatose 6-phosphate <=> D-Tagatose 1,6-bisphosphate. UTP + D-Tagatose 6-phosphate <=> UDP + D-Tagatose 1,6-bisphosphate (R03238, EC 2.7.1.11). Catalysed by 6-phosphofructokinase 2: pfkB.
- D-Tagatose 6-phosphate <=> D-Tagatose 1,6-bisphosphate. ITP + D-Tagatose 6-phosphate <=> IDP + D-Tagatose 1,6-bisphosphate (R03239, EC 2.7.1.11). Catalysed by 6-phosphofructokinase 2: pfkB.
- alpha-D-Glucose <=> alpha-D-Glucose 6-phosphate. ATP + alpha-D-Glucose <=> ADP + alpha-D-Glucose 6-phosphate (R01786, EC 2.7.1.2). Catalysed by glucokinase: glk (AvCA_04130), glk2 (AvCA_15690).
- alpha-D-Galactosyl-(1->3)-1D-myo-inositol <=> D-Galactose + myo-Inositol. alpha-D-Galactosyl-(1->3)-1D-myo-inositol + H2O <=> myo-Inositol + D-Galactose (R01194, EC 3.2.1.22). Catalysed by alpha-galactosidase: melA (AvCA_51420); alpha-galactosidase: AvCA_51410.
- Raffinose => Sucrose. Raffinose + H2O <=> D-Galactose + Sucrose (R01103, EC 3.2.1.22). Catalysed by alpha-galactosidase: melA; alpha-galactosidase: AvCA_51410.
- Sucrose => D-Glucose + D-Fructose. Sucrose + H2O <=> D-Fructose + D-Glucose (R00801, EC 3.2.1.10, 3.2.1.20, 3.2.1.26). Catalysed by oligo-1,6-glucosidase: AvCA_08330; alpha-glucosidase: aglA-2 (AvCA_02470), aglA-1 (AvCA_51470), AvCA_51780; beta-fructofuranosidase: scrB (AvCA_51810).
- Raffinose => Melibiose. Raffinose + H2O <=> Melibiose + D-Fructose (R02410, EC 3.2.1.26). Catalysed by beta-fructofuranosidase: scrB.
- Melibiose => D-Galactose + D-Glucose. Melibiose + H2O <=> D-Galactose + D-Glucose (R01101, EC 3.2.1.22). Catalysed by alpha-galactosidase: melA; alpha-galactosidase: AvCA_51410.
- Stachyose => D-Galactose + Raffinose. Stachyose + H2O <=> Raffinose + D-Galactose (R03634, EC 3.2.1.22). Catalysed by alpha-galactosidase: melA; alpha-galactosidase: AvCA_51410.
- Stachyose => D-Gal alpha 1->6D-Gal alpha 1->6D-Glucose. Stachyose + H2O <=> D-Gal alpha 1->6D-Gal alpha 1->6D-Glucose + D-Fructose (R03635, EC 3.2.1.26). Catalysed by beta-fructofuranosidase: scrB.
- D-Gal alpha 1->6D-Gal alpha 1->6D-Glucose => Melibiose + D-Galactose. D-Gal alpha 1->6D-Gal alpha 1->6D-Glucose + H2O <=> D-Galactose + Melibiose (R05549, EC 3.2.1.22). Catalysed by alpha-galactosidase: melA; alpha-galactosidase: AvCA_51410.
- D-Glucose 1-phosphate <=> UDP-glucose. UTP + D-Glucose 1-phosphate <=> Diphosphate + UDP-glucose (R00289, EC 2.7.7.9). Catalysed by UTP--glucose-1-phosphate uridylyltransferase: galU (AvCA_24990).
- D-Glucose 1-phosphate <=> alpha-D-Glucose 6-phosphate (R00959, EC 5.4.2.2). Catalysed by phosphomannomutase / phosphoglucomutase: algC (AvCA_02910).
- 3-beta-D-Galactosyl-sn-glycerol <=> Glycerol + D-Galactose. 3-beta-D-Galactosyl-sn-glycerol + H2O <=> D-Galactose + Glycerol (R01104, EC 3.2.1.22). Catalysed by alpha-galactosidase: melA; alpha-galactosidase: AvCA_51410.
- Epimelibiose <=> D-Mannose + D-Galactose. Epimelibiose + H2O <=> D-Mannose + D-Galactose (R01329, EC 3.2.1.22). Catalysed by alpha-galactosidase: melA; alpha-galactosidase: AvCA_51410.
- Melibiitol <=> D-Sorbitol + D-Galactose. Melibiitol + H2O <=> D-Sorbitol + D-Galactose (R02926, EC 3.2.1.22). Catalysed by alpha-galactosidase: melA; alpha-galactosidase: AvCA_51410.

Modules complete in this genome
- Galactonate degradation, De Ley-Doudoroff pathway, galactonate => glycerate-3P (M00552)
